Pathway: Metabolic pathways - Micromonospora sp. L5 (part 3 of 8)
KEGG pathway mil01100
Organism: Micromonospora sp. L5 (Prokaryotes > Bacteria > Actinomycetota > Micromonospora)
Genes are placed on KEGG's reference pathway by orthology. The organism may not use every step.

[Leucine biosynthesis, 2-oxoisovalerate => 2-oxoisocaproate (module M00432, complete in this genome)]
2) alpha-Isopropylmalate => (2R,3S)-3-Isopropylmalate. alpha-Isopropylmalate <=> 2-Isopropylmaleate + H2O (R03968, EC 4.2.1.33). Catalysed by 3-isopropylmalate/(R)-2-methylmalate dehydratase large subunit: ML5_1575; 3-isopropylmalate/(R)-2-methylmalate dehydratase small subunit: ML5_1576. Then: (2R,3S)-3-Isopropylmalate <=> 2-Isopropylmaleate + H2O (R04001, EC 4.2.1.33). Catalysed by 3-isopropylmalate/(R)-2-methylmalate dehydratase large subunit: ML5_1575; 3-isopropylmalate/(R)-2-methylmalate dehydratase small subunit: ML5_1576.
3) (2R,3S)-3-Isopropylmalate <=> 4-Methyl-2-oxopentanoate. (2R,3S)-3-Isopropylmalate + NAD+ <=> (2S)-2-Isopropyl-3-oxosuccinate + NADH + H+ (R04426, EC 1.1.1.85). Catalysed by 3-isopropylmalate dehydrogenase: ML5_1554, ML5_3221. Then: 4-Methyl-2-oxopentanoate + CO2 <=> (2S)-2-Isopropyl-3-oxosuccinate (R01652). Non-enzymatic.

[dTDP-L-Rha biosynthesis, Glc-1P => dTDP-L-Rha (module M00793, complete in this genome)]
1) D-Glucose 1-phosphate <=> dTDP-glucose. dTTP + D-Glucose 1-phosphate <=> Diphosphate + dTDP-glucose (R02328, EC 2.7.7.24). Catalysed by glucose-1-phosphate thymidylyltransferase: ML5_1441, ML5_4397.
2) dTDP-glucose <=> dTDP-4-oxo-6-deoxy-D-glucose. dTDP-glucose <=> dTDP-4-oxo-6-deoxy-D-glucose + H2O (R06513, EC 4.2.1.46). Catalysed by dTDP-glucose 4,6-dehydratase: ML5_1442, ML5_4396, ML5_6171.
3) dTDP-4-oxo-6-deoxy-D-glucose <=> dTDP-4-dehydro-beta-L-rhamnose (R06514, EC 5.1.3.13). Catalysed by dTDP-4-dehydrorhamnose 3,5-epimerase: ML5_1440.
4) dTDP-4-dehydro-beta-L-rhamnose <=> dTDP-L-rhamnose. dTDP-L-rhamnose + NADP+ <=> dTDP-4-dehydro-beta-L-rhamnose + NADPH + H+ (R02777, EC 1.1.1.133). Catalysed by dTDP-4-dehydrorhamnose reductase: ML5_1443, ML5_2418.

[Glycogen biosynthesis, glucose-1P => glycogen/starch (module M00854, complete in this genome)]
1) D-Glucose 1-phosphate <=> UDP-glucose. Reaction R00289 (ML5_0955), as in step 3 of module M00549.
2) UDP-glucose <=> Amylose. UDP-glucose + Amylose <=> UDP + Amylose (R00292, EC 2.4.1.11). Catalysed by glycogen synthase: ML5_2195, ML5_4113, ML5_5548, ML5_5684.
3) From the substrate of step 1: D-Glucose 1-phosphate <=> ADP-glucose. ATP + D-Glucose 1-phosphate <=> Diphosphate + ADP-glucose (R00948, EC 2.7.7.27). Catalysed by glucose-1-phosphate adenylyltransferase: ML5_2217.
4) ADP-glucose <=> Amylose. Reaction R02421. No gene is listed for this step.
5) Amylose <=> Starch (R02110, EC 2.4.1.18). Catalysed by 1,4-alpha-glucan branching enzyme: ML5_2213.

[Lipoic acid biosynthesis, plants and bacteria, octanoyl-ACP => dihydrolipoyl-E2/H (module M00881, complete in this genome)]
1) Octanoyl-[acp] <=> [Lipoyl-carrier protein E2]-N6-octanoyl-L-lysine. Octanoyl-[acp] + Lipoyl-carrier protein E2 <=> [Lipoyl-carrier protein E2]-N6-octanoyl-L-lysine + Acyl-carrier protein (R12427, EC 2.3.1.181). Catalysed by lipoyl(octanoyl) transferase: ML5_3689.
2) [Lipoyl-carrier protein E2]-N6-octanoyl-L-lysine <=> Enzyme N6-(dihydrolipoyl)lysine. [Lipoyl-carrier protein E2]-N6-octanoyl-L-lysine + [Fe-S] cluster scaffold protein carrying a [4Fe-4S]2+ cluster + 2 S-Adenosyl-L-methionine + 2 Reduced [2Fe-2S] ferredoxin + 8 H+ <=> Enzyme N6-(dihydrolipoyl)lysine + [Fe-S] cluster scaffold protein + 2 Hydrogen sulfide + 4 Fe2+ + 2 L-Methionine + 2 5'-Deoxyadenosine + 2 Oxidized [2Fe-2S] ferredoxin (R12423, EC 2.8.1.8). Catalysed by lipoyl synthase: ML5_3686.
3) From the substrate of step 1: Octanoyl-[acp] <=> [Glycine cleavage system H]-N6-octanoyl-L-lysine. Octanoyl-[acp] + Glycine cleavage system H <=> [Glycine cleavage system H]-N6-octanoyl-L-lysine + Acyl-carrier protein (R12428, EC 2.3.1.181). Catalysed by lipoyl(octanoyl) transferase: ML5_3689.
4) [Glycine cleavage system H]-N6-octanoyl-L-lysine <=> Dihydrolipoylprotein. [Glycine cleavage system H]-N6-octanoyl-L-lysine + [Fe-S] cluster scaffold protein carrying a [4Fe-4S]2+ cluster + 2 S-Adenosyl-L-methionine + 2 Reduced [2Fe-2S] ferredoxin + 8 H+ <=> Dihydrolipoylprotein + [Fe-S] cluster scaffold protein + 2 Hydrogen sulfide + 4 Fe2+ + 2 L-Methionine + 2 5'-Deoxyadenosine + 2 Oxidized [2Fe-2S] ferredoxin (R12424, EC 2.8.1.8). Catalysed by lipoyl synthase: ML5_3686.

[Proline metabolism (module M00972, complete in this genome)]
1) L-Ornithine <=> L-Glutamate 5-semialdehyde. L-Ornithine + 2-Oxoglutarate <=> L-Glutamate 5-semialdehyde + L-Glutamate (R00667, EC 2.6.1.13). Catalysed by ornithine--oxo-acid transaminase: ML5_3091.
2) L-Glutamate 5-semialdehyde <=> (S)-1-Pyrroline-5-carboxylate. L-Glutamate 5-semialdehyde <=> (S)-1-Pyrroline-5-carboxylate + H2O (R03314). Non-enzymatic.
3) (S)-1-Pyrroline-5-carboxylate <=> L-Proline. L-Proline + NAD+ <=> (S)-1-Pyrroline-5-carboxylate + NADH + H+ (R01248, EC 1.5.1.2). Catalysed by pyrroline-5-carboxylate reductase: ML5_3771. Alternatively: L-Proline + NADP+ <=> (S)-1-Pyrroline-5-carboxylate + NADPH + H+ (R01251, EC 1.5.1.2). Catalysed by pyrroline-5-carboxylate reductase: ML5_3771.
4) L-Proline <=> (S)-1-Pyrroline-5-carboxylate. L-Proline + Quinone <=> (S)-1-Pyrroline-5-carboxylate + Hydroquinone (R01253, EC 1.5.5.2). Catalysed by proline dehydrogenase: ML5_2832, ML5_4369.

[C10-C20 isoprenoid biosynthesis, bacteria (module M00364, complete in this genome)]
1) Dimethylallyl diphosphate + Isopentenyl diphosphate <=> Geranyl diphosphate. Dimethylallyl diphosphate + Isopentenyl diphosphate <=> Diphosphate + Geranyl diphosphate (R01658, EC 2.5.1.1). Catalysed by geranylgeranyl diphosphate synthase, type I: ML5_0228, ML5_3521, ML5_3796, ML5_4684; geranylgeranyl diphosphate synthase, type II: ML5_5715.
2) Geranyl diphosphate + Isopentenyl diphosphate <=> trans,trans-Farnesyl diphosphate. Geranyl diphosphate + Isopentenyl diphosphate <=> Diphosphate + trans,trans-Farnesyl diphosphate (R02003, EC 2.5.1.10). Catalysed by geranylgeranyl diphosphate synthase, type I: ML5_0228, ML5_3521, ML5_3796, ML5_4684; geranylgeranyl diphosphate synthase, type II: ML5_5715.
3) trans,trans-Farnesyl diphosphate + Isopentenyl diphosphate <=> Geranylgeranyl diphosphate. trans,trans-Farnesyl diphosphate + Isopentenyl diphosphate <=> Diphosphate + Geranylgeranyl diphosphate (R02061, EC 2.5.1.29). Catalysed by geranylgeranyl diphosphate synthase, type I: ML5_0228, ML5_3521, ML5_3796, ML5_4684; geranylgeranyl diphosphate synthase, type II: ML5_5715.

[Proline biosynthesis, glutamate => proline (module M00015, complete in this genome)]
1) L-Glutamate <=> L-Glutamyl 5-phosphate. ATP + L-Glutamate <=> ADP + L-Glutamyl 5-phosphate (R00239, EC 2.7.2.11). Catalysed by glutamate 5-kinase: ML5_2922.
2) L-Glutamyl 5-phosphate <=> L-Glutamate 5-semialdehyde. L-Glutamate 5-semialdehyde + Orthophosphate + NADP+ <=> L-Glutamyl 5-phosphate + NADPH + H+ (R03313, EC 1.2.1.41). Catalysed by glutamate-5-semialdehyde dehydrogenase: ML5_2921.
3) L-Glutamate 5-semialdehyde <=> (S)-1-Pyrroline-5-carboxylate. L-Glutamate 5-semialdehyde <=> (S)-1-Pyrroline-5-carboxylate + H2O (R03314). Non-enzymatic.
4) (S)-1-Pyrroline-5-carboxylate <=> L-Proline. Reaction R01251 (ML5_3771), as in step 3 of module M00972.

[Dissimilatory nitrate reduction, nitrate => ammonia (module M00530, complete in this genome)]
1) Nitrate <=> Nitrite. Nitrite + Acceptor + H2O <=> Nitrate + Reduced acceptor (R00798, EC 1.7.99.-). Catalysed by assimilatory nitrate reductase electron transfer subunit: ML5_0560; nitrate reductase / nitrite oxidoreductase, alpha subunit: ML5_4459; nitrate reductase / nitrite oxidoreductase, beta subunit: ML5_4458; assimilatory nitrate reductase catalytic subunit: ML5_0559; nitrate reductase gamma subunit: ML5_4456. Alternatively: Nitrate + Hydroquinone <=> Nitrite + Quinone + H2O (R09497, EC 1.7.5.1). Catalysed by nitrate reductase / nitrite oxidoreductase, alpha subunit: ML5_4459; nitrate reductase / nitrite oxidoreductase, beta subunit: ML5_4458; nitrate reductase gamma subunit: ML5_4456.
2) Nitrite <=> Ammonia. Ammonia + 3 NAD+ + 2 H2O <=> Nitrite + 3 NADH + 3 H+ (R00787, EC 1.7.1.15). Catalysed by nitrite reductase (NADH) large subunit: ML5_0561; nitrite reductase (NADH) small subunit: ML5_0562.

[Pyruvate oxidation, pyruvate => acetyl-CoA (module M00307, complete in this genome)]
1) Pyruvate + Thiamin diphosphate => 2-(alpha-Hydroxyethyl)thiamine diphosphate. Pyruvate + Thiamin diphosphate <=> 2-(alpha-Hydroxyethyl)thiamine diphosphate + CO2 (R00014, EC 1.2.4.1, 2.2.1.6). Catalysed by pyruvate dehydrogenase E1 component: ML5_1527, ML5_3594; acetolactate synthase I/II/III large subunit: ML5_1548; acetolactate synthase I/III small subunit: ML5_1549.
2) 2-(alpha-Hydroxyethyl)thiamine diphosphate + Enzyme N6-(lipoyl)lysine <=> [Dihydrolipoyllysine-residue acetyltransferase] S-acetyldihydrolipoyllysine + Thiamin diphosphate (R03270, EC 1.2.4.1). Catalysed by pyruvate dehydrogenase E1 component: ML5_1527, ML5_3594.
3) [Dihydrolipoyllysine-residue acetyltransferase] S-acetyldihydrolipoyllysine => Acetyl-CoA + Enzyme N6-(dihydrolipoyl)lysine. Acetyl-CoA + Enzyme N6-(dihydrolipoyl)lysine <=> CoA + [Dihydrolipoyllysine-residue acetyltransferase] S-acetyldihydrolipoyllysine (R02569, EC 2.3.1.12). Catalysed by pyruvate dehydrogenase E2 component (dihydrolipoyllysine-residue acetyltransferase): ML5_3700.
  Alternative to steps 1-3: Pyruvate <=> Acetyl-CoA. Pyruvate + CoA + NAD+ <=> Acetyl-CoA + CO2 + NADH + H+ (R00209, EC 1.2.1.104). Catalysed by pyruvate dehydrogenase E1 component: ML5_1527, ML5_3594; dihydrolipoyl dehydrogenase: ML5_3701; pyruvate dehydrogenase E2 component (dihydrolipoyllysine-residue acetyltransferase): ML5_3700. Alternatively: 2 Reduced ferredoxin + Acetyl-CoA + CO2 + 2 H+ <=> 2 Oxidized ferredoxin + Pyruvate + CoA (R01196, EC 1.2.7.11). Catalysed by 2-oxoglutarate/2-oxoacid ferredoxin oxidoreductase subunit alpha: ML5_0900; 2-oxoglutarate/2-oxoacid ferredoxin oxidoreductase subunit beta: ML5_0899.
4) Enzyme N6-(dihydrolipoyl)lysine <=> Enzyme N6-(lipoyl)lysine. Reaction R07618 (ML5_3701), as in step 6 of module M00009.

[Phosphatidylethanolamine (PE) biosynthesis, PA => PS => PE (module M00093, complete in this genome)]
1) Phosphatidate <=> CDP-diacylglycerol. CTP + Phosphatidate <=> Diphosphate + CDP-diacylglycerol (R01799, EC 2.7.7.41). Catalysed by phosphatidate cytidylyltransferase: ML5_1670.
2) CDP-diacylglycerol <=> Phosphatidylserine. CDP-diacylglycerol + L-Serine <=> CMP + Phosphatidylserine (R01800, EC 2.7.8.8). Catalysed by CDP-diacylglycerol---serine O-phosphatidyltransferase: ML5_0507.
3) Phosphatidylserine <=> Phosphatidylethanolamine. Phosphatidylserine <=> Phosphatidylethanolamine + CO2 (R02055, EC 4.1.1.65). Catalysed by phosphatidylserine decarboxylase: ML5_0506.

[GDP-Man biosynthesis, Fru-6P => GDP-Man (module M01000, complete in this genome)]
1) D-Fructose 6-phosphate <=> D-Mannose 6-phosphate. D-Mannose 6-phosphate <=> D-Fructose 6-phosphate (R00772, EC 5.3.1.8). Catalysed by mannose-6-phosphate isomerase: ML5_1243; glucose/mannose-6-phosphate isomerase: ML5_1241.
2) D-Mannose 6-phosphate <=> D-Mannose 1-phosphate (R01818, EC 5.4.2.8). Catalysed by phosphomannomutase: ML5_1051.
3) D-Mannose 1-phosphate <=> GDP-mannose. GTP + D-Mannose 1-phosphate <=> Diphosphate + GDP-mannose (R00885, EC 2.7.7.13). Catalysed by mannose-1-phosphate guanylyltransferase: ML5_1195.

[GABA biosynthesis, eukaryotes, putrescine => GABA (module M00135, complete in this genome)]
1) Putrescine <=> N-Acetylputrescine. Reaction R01156. No gene is listed for this step.
2) N-Acetylputrescine <=> N4-Acetylaminobutanal. N-Acetylputrescine + H2O + Oxygen <=> N4-Acetylaminobutanal + Ammonia + Hydrogen peroxide (R04025, EC 1.4.3.4). Catalysed by monoamine oxidase: ML5_4821.
3) N4-Acetylaminobutanal <=> 4-Acetamidobutanoate. N4-Acetylaminobutanal + NAD+ + H2O <=> 4-Acetamidobutanoate + NADH + H+ (R05050, EC 1.2.1.3). Catalysed by aldehyde dehydrogenase (NAD+): ML5_1047, ML5_2391.
4) 4-Acetamidobutanoate <=> 4-Aminobutanoate. Reaction R01987. No gene is listed for this step.

[Phosphate acetyltransferase-acetate kinase pathway, acetyl-CoA => acetate (module M00579, complete in this genome)]
1) Acetyl-CoA <=> Acetyl phosphate. Acetyl-CoA + Orthophosphate <=> CoA + Acetyl phosphate (R00230, EC 2.3.1.8). Catalysed by phosphate acetyltransferase: ML5_3066.
2) Acetyl phosphate <=> Acetate. ATP + Acetate <=> ADP + Acetyl phosphate (R00315, EC 2.7.2.1). Catalysed by acetate kinase: ML5_3065.

[Reductive citrate cycle (Arnon-Buchanan cycle) (module M00173, partly present)]
1) Acetyl-CoA <=> Pyruvate. Reaction R01196 (ML5_0900, ML5_0899), as in the alternative to steps 1-3 of module M00307.
2) Pyruvate <=> Phosphoenolpyruvate. ATP + Pyruvate + Orthophosphate <=> AMP + Phosphoenolpyruvate + Diphosphate (R00206, EC 2.7.9.1). Catalysed by pyruvate, orthophosphate dikinase: ML5_2503, ML5_3487.
3) Phosphoenolpyruvate <=> Oxaloacetate. Orthophosphate + Oxaloacetate <=> H2O + Phosphoenolpyruvate + CO2 (R00345, EC 4.1.1.31). Catalysed by phosphoenolpyruvate carboxylase: ML5_1124.
4) Oxaloacetate <=> (S)-Malate. Reaction R00342 (ML5_0476), as in step 10 of module M00009.
5) (S)-Malate <=> Fumarate. Reaction R01082 (ML5_2679, ML5_2681), as in step 9 of module M00009.
6) Fumarate <=> Succinate. Reaction R02164 (ML5_2258, ML5_2958, ML5_2257, ML5_2957, ML5_2259), as in step 8 of module M00009.
7) Succinate <=> Succinyl-CoA. Reaction R00405 (ML5_0490, ML5_0491), as in step 7 of module M00009.
8) Succinyl-CoA <=> 2-Oxoglutarate. Reaction R01197 (ML5_0900, ML5_0899), as in the alternative to steps 4-5 of module M00009.
9) 2-Oxoglutarate <=> Isocitrate. Reaction R00267 (ML5_0474), as in step 3 of module M00009.
10) Isocitrate <=> cis-Aconitate. Reaction R01900 (ML5_4033), as in step 2 of module M00009.
11) cis-Aconitate <=> Citrate. Reaction R01325 (ML5_4033), as in step 2 of module M00009.
12) Citrate <=> (3S)-Citryl-CoA. Reaction R01322. No gene is listed for this step.
13) (3S)-Citryl-CoA <=> Oxaloacetate + Acetyl-CoA. Reaction R00354. No gene is listed for this step.

[Cobalamin biosynthesis, aerobic, uroporphyrinogen III => precorrin 2 => cobyrinate a,c-diamide (module M00925, partly present)]
1) Uroporphyrinogen III <=> Precorrin 2. Reaction R03194 (ML5_3337, ML5_4304, ML5_2856), as in step 6 of module M00846.
2) Precorrin 2 <=> Precorrin 3A. S-Adenosyl-L-methionine + Precorrin 2 <=> S-Adenosyl-L-homocysteine + Precorrin 3A + H+ (R03948, EC 2.1.1.130). Catalysed by precorrin-2 C20-methyltransferase / precorrin-3B C17-methyltransferase: ML5_4310.
3) Precorrin 3A <=> Precorrin 3B. Precorrin 3A + Oxygen + NADH + H+ <=> Precorrin 3B + NAD+ + H2O (R05217, EC 1.14.13.83). Catalysed by precorrin-3B synthase: ML5_4312.
4) Precorrin 3B <=> Precorrin 4. S-Adenosyl-L-methionine + Precorrin 3B <=> S-Adenosyl-L-homocysteine + Precorrin 4 (R05180, EC 2.1.1.131). Catalysed by precorrin-2 C20-methyltransferase / precorrin-3B C17-methyltransferase: ML5_4310.
5) Precorrin 4 <=> Precorrin 5. S-Adenosyl-L-methionine + Precorrin 4 <=> S-Adenosyl-L-homocysteine + Precorrin 5 (R05181, EC 2.1.1.133). Catalysed by precorrin-4/cobalt-precorrin-4 C11-methyltransferase: ML5_4309.
6) Precorrin 5 <=> Precorrin 6X. Precorrin 6X + Acetate + S-Adenosyl-L-homocysteine <=> Precorrin 5 + S-Adenosyl-L-methionine + H2O (R05219, EC 2.1.1.152). Catalysed by precorrin-6A synthase: ML5_4315.
7) Precorrin 6X <=> Precorrin 6Y. Precorrin 6Y + NADP+ <=> Precorrin 6X + NADPH + H+ (R05150, EC 1.3.1.54). Catalysed by precorrin-6A/cobalt-precorrin-6A reductase: ML5_4301.
8) Precorrin 6Y <=> Precorrin 8X. 2 S-Adenosyl-L-methionine + Precorrin 6Y <=> 2 S-Adenosyl-L-homocysteine + Precorrin 8X + CO2 (R05149, EC 2.1.1.132). Catalysed by precorrin-6B C5,15-methyltransferase / cobalt-precorrin-6B C5,C15-methyltransferase: ML5_4308.
9) Precorrin 8X <=> Hydrogenobyrinate (R05177, EC 5.4.99.61). Catalysed by precorrin-8X/cobalt-precorrin-8 methylmutase: ML5_4311.
10) Hydrogenobyrinate <=> Hydrogenobyrinate a,c diamide. Hydrogenobyrinate + 2 L-Glutamine + 2 ATP + 2 H2O <=> Hydrogenobyrinate a,c diamide + 2 Orthophosphate + 2 L-Glutamate + 2 ADP (R05224, EC 6.3.5.9). Catalysed by cobyrinic acid a,c-diamide synthase: ML5_3332, ML5_4305.
11) Hydrogenobyrinate a,c diamide <=> Cob(II)yrinate a,c diamide. Hydrogenobyrinate a,c diamide + Cobalt ion + ATP + H2O <=> Cob(II)yrinate a,c diamide + Orthophosphate + ADP + H+ (R05227, EC 6.6.1.2). Catalysed by cobaltochelatase CobN: ML5_4314.

[Tetrahydrofolate biosynthesis, GTP => THF (module M00126, partly present)]
1) GTP <=> Formamidopyrimidine nucleoside triphosphate. GTP + H2O <=> Formamidopyrimidine nucleoside triphosphate (R00428, EC 3.5.4.16). Catalysed by GTP cyclohydrolase IA: ML5_2610.
2) Formamidopyrimidine nucleoside triphosphate <=> 2,5-Diaminopyrimidine nucleoside triphosphate. Formamidopyrimidine nucleoside triphosphate + H2O <=> 2,5-Diaminopyrimidine nucleoside triphosphate + Formate (R05046, EC 3.5.4.16). Catalysed by GTP cyclohydrolase IA: ML5_2610.
3) 2,5-Diaminopyrimidine nucleoside triphosphate <=> 2,5-Diamino-6-(5'-triphosphoryl-3',4'-trihydroxy-2'-oxopentyl)-amino-4-oxopyrimidine (R05048, EC 3.5.4.16). Catalysed by GTP cyclohydrolase IA: ML5_2610.
4) 2,5-Diamino-6-(5'-triphosphoryl-3',4'-trihydroxy-2'-oxopentyl)-amino-4-oxopyrimidine <=> 7,8-Dihydroneopterin 3'-triphosphate. 7,8-Dihydroneopterin 3'-triphosphate + H2O <=> 2,5-Diamino-6-(5'-triphosphoryl-3',4'-trihydroxy-2'-oxopentyl)-amino-4-oxopyrimidine (R04639, EC 3.5.4.16). Catalysed by GTP cyclohydrolase IA: ML5_2610.
5) 7,8-Dihydroneopterin 3'-triphosphate <=> Dihydroneopterin phosphate. Reaction R04638. No gene is listed for this step.
6) Dihydroneopterin phosphate <=> 7,8-Dihydroneopterin. Reaction R04621. No gene is listed for this step.
  Alternative to steps 5-6: 7,8-Dihydroneopterin 3'-triphosphate <=> 7,8-Dihydroneopterin. 7,8-Dihydroneopterin 3'-triphosphate + 3 H2O <=> 7,8-Dihydroneopterin + 3 Orthophosphate (R04620, EC 3.1.3.1). Catalysed by alkaline phosphatase D: ML5_3401, ML5_3596.
7) 7,8-Dihydroneopterin <=> 6-(Hydroxymethyl)-7,8-dihydropterin. 7,8-Dihydroneopterin <=> Glycolaldehyde + 6-(Hydroxymethyl)-7,8-dihydropterin (R03504, EC 4.1.2.25). Catalysed by 7,8-dihydroneopterin aldolase/epimerase/oxygenase: ML5_2622.
8) 6-(Hydroxymethyl)-7,8-dihydropterin <=> 6-Hydroxymethyl-7,8-dihydropterin diphosphate. ATP + 6-(Hydroxymethyl)-7,8-dihydropterin <=> AMP + 6-Hydroxymethyl-7,8-dihydropterin diphosphate (R03503, EC 2.7.6.3). Catalysed by 2-amino-4-hydroxy-6-hydroxymethyldihydropteridine diphosphokinase: ML5_2623.
9) From the product of step 7: 6-(Hydroxymethyl)-7,8-dihydropterin <=> Dihydropteroate. 6-(Hydroxymethyl)-7,8-dihydropterin + 4-Aminobenzoate <=> Dihydropteroate + H2O (R03066, EC 2.5.1.15). Catalysed by dihydropteroate synthase: ML5_2621.
10) From the product of step 8: 6-Hydroxymethyl-7,8-dihydropterin diphosphate <=> Dihydropteroate. 6-Hydroxymethyl-7,8-dihydropterin diphosphate + 4-Aminobenzoate <=> Diphosphate + Dihydropteroate (R03067, EC 2.5.1.15). Catalysed by dihydropteroate synthase: ML5_2621.
11) Dihydropteroate <=> Dihydrofolate. ATP + Dihydropteroate + L-Glutamate <=> ADP + Orthophosphate + Dihydrofolate (R02237, EC 6.3.2.12, 6.3.2.17). Catalysed by dihydrofolate synthase / folylpolyglutamate synthase: ML5_3396.
12) Dihydrofolate <=> Tetrahydrofolate. Reaction R00936 or R00939. No gene is listed for this step.

[Heme biosynthesis, plants and bacteria, glutamate => heme (module M00121, partly present)]
1) L-Glutamate <=> L-Glutamyl-tRNA(Glu). tRNA(Glu) + L-Glutamate + ATP <=> L-Glutamyl-tRNA(Glu) + Diphosphate + AMP (R05578, EC 6.1.1.17). Catalysed by glutamyl-tRNA synthetase: ML5_3590.
2) L-Glutamyl-tRNA(Glu) <=> (S)-4-Amino-5-oxopentanoate. Reaction R04109 (ML5_2854), as in step 1 of module M00926.
3) (S)-4-Amino-5-oxopentanoate <=> 5-Aminolevulinate. Reaction R02272 (ML5_0311), as in step 2 of module M00926.
4) 5-Aminolevulinate <=> Porphobilinogen. Reaction R00036 (ML5_2857), as in step 3 of module M00926.
5) Porphobilinogen <=> Hydroxymethylbilane. Reaction R00084 (ML5_2855), as in step 4 of module M00926.
6) Hydroxymethylbilane <=> Uroporphyrinogen III. Reaction R03165 (ML5_0563, ML5_2856), as in step 5 of module M00926.
7) Uroporphyrinogen III <=> Coproporphyrinogen III. Reaction R03197 (ML5_1886), as in step 6 of module M00926.
8) Coproporphyrinogen III <=> Protoporphyrinogen IX. Reaction R03220 or R06895. No gene is listed for this step.
9) Protoporphyrinogen IX <=> Protoporphyrin. Protoporphyrinogen IX + 3 Oxygen <=> Protoporphyrin + 3 Hydrogen peroxide (R03222, EC 1.3.3.4). Catalysed by protoporphyrinogen/coproporphyrinogen III oxidase: ML5_1887.
10) Protoporphyrin <=> Heme. Protoporphyrin + Fe2+ <=> Heme + 2 H+ (R00310, EC 4.98.1.1). Catalysed by protoporphyrin/coproporphyrin ferrochelatase: ML5_4064.

[Riboflavin biosynthesis, plants and bacteria, GTP => riboflavin/FMN/FAD (module M00125, partly present)]
1) GTP <=> 2,5-Diamino-6-(5-phospho-D-ribosylamino)pyrimidin-4(3H)-one. GTP + 4 H2O <=> Formate + 2,5-Diamino-6-(5-phospho-D-ribosylamino)pyrimidin-4(3H)-one + 2 Orthophosphate (R00425, EC 3.5.4.25). Catalysed by GTP cyclohydrolase II: ML5_4788; 3,4-dihydroxy 2-butanone 4-phosphate synthase / GTP cyclohydrolase II: ML5_2471.
2) 2,5-Diamino-6-(5-phospho-D-ribosylamino)pyrimidin-4(3H)-one <=> 5-Amino-6-(5'-phosphoribosylamino)uracil. 2,5-Diamino-6-(5-phospho-D-ribosylamino)pyrimidin-4(3H)-one + H2O <=> 5-Amino-6-(5'-phosphoribosylamino)uracil + Ammonia (R03459, EC 3.5.4.26). Catalysed by diaminohydroxyphosphoribosylaminopyrimidine deaminase / 5-amino-6-(5-phosphoribosylamino)uracil reductase: ML5_2468.
3) 5-Amino-6-(5'-phosphoribosylamino)uracil <=> 5-Amino-6-(5'-phospho-D-ribitylamino)uracil. 5-Amino-6-(5'-phospho-D-ribitylamino)uracil + NADP+ <=> 5-Amino-6-(5'-phosphoribosylamino)uracil + NADPH + H+ (R03458, EC 1.1.1.193). Catalysed by diaminohydroxyphosphoribosylaminopyrimidine deaminase / 5-amino-6-(5-phosphoribosylamino)uracil reductase: ML5_2468.
4) 5-Amino-6-(5'-phospho-D-ribitylamino)uracil <=> 5-Amino-6-(1-D-ribitylamino)uracil. Reaction R07280. No gene is listed for this step.
5) New starting compound: D-Ribulose 5-phosphate <=> L-3,4-Dihydroxybutan-2-one 4-phosphate. D-Ribulose 5-phosphate <=> L-3,4-Dihydroxybutan-2-one 4-phosphate + Formate (R07281, EC 4.1.99.12). Catalysed by 3,4-dihydroxy 2-butanone 4-phosphate synthase / GTP cyclohydrolase II: ML5_2471.
6) 5-Amino-6-(1-D-ribitylamino)uracil + L-3,4-Dihydroxybutan-2-one 4-phosphate <=> 6,7-Dimethyl-8-(D-ribityl)lumazine. 5-Amino-6-(1-D-ribitylamino)uracil + L-3,4-Dihydroxybutan-2-one 4-phosphate <=> 6,7-Dimethyl-8-(D-ribityl)lumazine + 2 H2O + Orthophosphate (R04457, EC 2.5.1.78). Catalysed by 6,7-dimethyl-8-ribityllumazine synthase: ML5_2472.
7) 6,7-Dimethyl-8-(D-ribityl)lumazine <=> Riboflavin. 2 6,7-Dimethyl-8-(D-ribityl)lumazine <=> Riboflavin + 5-Amino-6-(1-D-ribitylamino)uracil (R00066, EC 2.5.1.9). Catalysed by riboflavin synthase: ML5_2469.
8) Riboflavin <=> FMN. ATP + Riboflavin <=> ADP + FMN (R00549, EC 2.7.1.26). Catalysed by riboflavin kinase / FMN adenylyltransferase: ML5_1743.
9) FMN <=> FAD. ATP + FMN <=> Diphosphate + FAD (R00161, EC 2.7.7.2). Catalysed by riboflavin kinase / FMN adenylyltransferase: ML5_1743.

[Methionine biosynthesis, aspartate => homoserine => methionine (module M00017, partly present)]
1) L-Aspartate <=> 4-Phospho-L-aspartate. Reaction R00480 (ML5_2556), as in step 1 of module M00016.
2) 4-Phospho-L-aspartate <=> L-Aspartate 4-semialdehyde. Reaction R02291 (ML5_2557, ML5_3296), as in step 2 of module M00016.
3) L-Aspartate 4-semialdehyde <=> L-Homoserine. Reaction R01773 (ML5_3152), as in step 3 of module M00018. Alternatively: Reaction R01775 (ML5_3152), as in step 3 of module M00018.
4) L-Homoserine <=> O-Succinyl-L-homoserine. Reaction R01777. No gene is listed for this step.
5) O-Succinyl-L-homoserine <=> L-Cystathionine. O-Succinyl-L-homoserine + L-Cysteine <=> L-Cystathionine + Succinate (R03260, EC 2.5.1.48). Catalysed by cystathionine gamma-synthase: ML5_1174.
6) From the product of step 3: L-Homoserine <=> O-Phospho-L-homoserine. Reaction R01771 (ML5_3157), as in step 4 of module M00018.
7) O-Phospho-L-homoserine <=> L-Cystathionine. Reaction R13363. No gene is listed for this step.
8) L-Cystathionine <=> L-Homocysteine. L-Cystathionine + H2O <=> L-Homocysteine + Ammonia + Pyruvate (R01286, EC 4.4.1.13). Catalysed by cysteine-S-conjugate beta-lyase: ML5_5314.
9) L-Homocysteine <=> L-Methionine. 5-Methyltetrahydrofolate + L-Homocysteine <=> Tetrahydrofolate + L-Methionine (R00946, EC 2.1.1.13). Catalysed by 5-methyltetrahydrofolate--homocysteine methyltransferase: ML5_5474.

[Leucine degradation, leucine => acetoacetate + acetyl-CoA (module M00036, partly present)]
1) L-Leucine <=> 4-Methyl-2-oxopentanoate. L-Leucine + 2-Oxoglutarate <=> 4-Methyl-2-oxopentanoate + L-Glutamate (R01090, EC 2.6.1.42). Catalysed by branched-chain amino acid aminotransferase: ML5_1555.
2) 4-Methyl-2-oxopentanoate + Enzyme N6-(lipoyl)lysine => [Dihydrolipoyllysine-residue (2-methylpropanoyl)transferase] S-(3-methylbutanoyl)dihydrolipoyllysine. 4-Methyl-2-oxopentanoate + Thiamin diphosphate <=> 3-Methyl-1-hydroxybutyl-ThPP + CO2 (R07601, EC 1.2.4.4). Catalysed by 2-oxoisovalerate dehydrogenase E1 component subunit alpha: ML5_0132, ML5_3233, ML5_4944; 2-oxoisovalerate dehydrogenase E1 component subunit beta: ML5_0131, ML5_3232, ML5_4945; 2-oxoisovalerate dehydrogenase E1 component: ML5_3598. Then: 3-Methyl-1-hydroxybutyl-ThPP + Enzyme N6-(lipoyl)lysine <=> [Dihydrolipoyllysine-residue (2-methylpropanoyl)transferase] S-(3-methylbutanoyl)dihydrolipoyllysine + Thiamin diphosphate (R07602, EC 1.2.4.4). Catalysed by 2-oxoisovalerate dehydrogenase E1 component subunit alpha: ML5_0132, ML5_3233, ML5_4944; 2-oxoisovalerate dehydrogenase E1 component subunit beta: ML5_0131, ML5_3232, ML5_4945; 2-oxoisovalerate dehydrogenase E1 component: ML5_3598.
3) [Dihydrolipoyllysine-residue (2-methylpropanoyl)transferase] S-(3-methylbutanoyl)dihydrolipoyllysine <=> 3-Methylbutanoyl-CoA + Enzyme N6-(dihydrolipoyl)lysine. 3-Methylbutanoyl-CoA + Enzyme N6-(dihydrolipoyl)lysine <=> CoA + [Dihydrolipoyllysine-residue (2-methylpropanoyl)transferase] S-(3-methylbutanoyl)dihydrolipoyllysine (R04097, EC 2.3.1.168). Catalysed by 2-oxoisovalerate dehydrogenase E2 component (dihydrolipoyl transacylase): ML5_0130, ML5_3231, ML5_4946.
4) Enzyme N6-(dihydrolipoyl)lysine <=> Enzyme N6-(lipoyl)lysine. Reaction R07618 (ML5_3701), as in step 6 of module M00009.
5) From the product of step 3: 3-Methylbutanoyl-CoA <=> 3-Methylcrotonyl-CoA. 3-Methylbutanoyl-CoA + FAD <=> 3-Methylcrotonyl-CoA + FADH2 (R04095, EC 1.3.8.7). Catalysed by acyl-CoA dehydrogenase: ML5_1927, ML5_2389, ML5_2585, ML5_4562, ML5_5779, ML5_5780, ML5_5929.
6) 3-Methylcrotonyl-CoA <=> 3-Methylglutaconyl-CoA. Reaction R04138. No gene is listed for this step.
7) 3-Methylglutaconyl-CoA <=> (S)-3-Hydroxy-3-methylglutaryl-CoA. Reaction R02085. No gene is listed for this step.
8) (S)-3-Hydroxy-3-methylglutaryl-CoA <=> Acetoacetate. (S)-3-Hydroxy-3-methylglutaryl-CoA <=> Acetyl-CoA + Acetoacetate (R01360, EC 4.1.3.4). Catalysed by hydroxymethylglutaryl-CoA lyase: ML5_0059, ML5_4642.

[Cobalamin biosynthesis, cobyrinate a,c-diamide => cobalamin (module M00122, partly present)]
1) Cob(II)yrinate a,c diamide <=> Adenosyl cobyrinate a,c diamide. 2 ATP + 2 Cob(II)yrinate a,c diamide + [Reduced NADPH---hemoprotein reductase] <=> 2 Triphosphate + 2 Adenosyl cobyrinate a,c diamide + [Oxidized NADPH---hemoprotein reductase] (R12184, EC 2.5.1.17). Catalysed by cob(I)alamin adenosyltransferase: ML5_3186; cob(I)alamin adenosyltransferase: ML5_4306.
2) Adenosyl cobyrinate a,c diamide <=> Adenosyl cobyrinate hexaamide. Adenosyl cobyrinate a,c diamide + 4 L-Glutamine + 4 ATP + 4 H2O <=> Adenosyl cobyrinate hexaamide + 4 L-Glutamate + 4 Orthophosphate + 4 ADP (R05225, EC 6.3.5.10). Catalysed by adenosylcobyric acid synthase: ML5_3324.
3) Adenosyl cobyrinate hexaamide <=> Adenosyl cobinamide. ATP + Adenosyl cobyrinate hexaamide + (R)-1-Aminopropan-2-ol <=> ADP + Orthophosphate + Adenosyl cobinamide (R07302, EC 6.3.1.10). Catalysed by adenosylcobinamide-phosphate synthase: ML5_3323.
4) Adenosyl cobinamide <=> Adenosyl cobinamide phosphate. Reaction R05221 or R06558. No gene is listed for this step.
  Alternative to steps 3-4: Adenosyl cobyrinate hexaamide <=> Adenosyl cobinamide phosphate. Adenosyl cobyrinate hexaamide + D-1-Aminopropan-2-ol O-phosphate + ATP <=> Adenosyl cobinamide phosphate + ADP + Orthophosphate (R06529, EC 6.3.1.10). Catalysed by adenosylcobinamide-phosphate synthase: ML5_3323.
5) Adenosyl cobinamide phosphate <=> Adenosine-GDP-cobinamide. Reaction R05222. No gene is listed for this step.
6) New starting compound: Dimethylbenzimidazole <=> N1-(5-Phospho-alpha-D-ribosyl)-5,6-dimethylbenzimidazole. Nicotinate D-ribonucleotide + Dimethylbenzimidazole <=> Nicotinate + N1-(5-Phospho-alpha-D-ribosyl)-5,6-dimethylbenzimidazole + H+ (R04148, EC 2.4.2.21). Catalysed by nicotinate-nucleotide--dimethylbenzimidazole phosphoribosyltransferase: ML5_3336, ML5_3707.
7) N1-(5-Phospho-alpha-D-ribosyl)-5,6-dimethylbenzimidazole <=> alpha-Ribazole. N1-(5-Phospho-alpha-D-ribosyl)-5,6-dimethylbenzimidazole + H2O <=> alpha-Ribazole + Orthophosphate (R04594, EC 3.1.3.73). Catalysed by ribonuclease H / adenosylcobalamin/alpha-ribazole phosphatase: ML5_3640.
8) Adenosine-GDP-cobinamide + alpha-Ribazole <=> Cobamide coenzyme. Cobamide coenzyme + GMP <=> Adenosine-GDP-cobinamide + alpha-Ribazole (R05223, EC 2.7.8.26). Catalysed by adenosylcobinamide-GDP ribazoletransferase: ML5_3706.

[Phenylacetate degradation, phenylaxetate => acetyl-CoA/succinyl-CoA (module M00878, partly present)]
1) Phenylacetic acid <=> Phenylacetyl-CoA. ATP + Phenylacetic acid + CoA <=> AMP + Diphosphate + Phenylacetyl-CoA (R02539, EC 6.2.1.30). Catalysed by phenylacetate-CoA ligase: ML5_4641, ML5_4880.
2) Phenylacetyl-CoA <=> 2-(1,2-Epoxy-1,2-dihydrophenyl)acetyl-CoA. Phenylacetyl-CoA + Oxygen + NADPH + H+ <=> 2-(1,2-Epoxy-1,2-dihydrophenyl)acetyl-CoA + H2O + NADP+ (R09838, EC 1.14.13.149). Catalysed by ring-1,2-phenylacetyl-CoA epoxidase subunit PaaA: ML5_0357; ring-1,2-phenylacetyl-CoA epoxidase subunit PaaB: ML5_0358; ring-1,2-phenylacetyl-CoA epoxidase subunit PaaC: ML5_0359; ring-1,2-phenylacetyl-CoA epoxidase subunit PaaD: ML5_0360; ring-1,2-phenylacetyl-CoA epoxidase subunit PaaE: ML5_0361.
3) 2-(1,2-Epoxy-1,2-dihydrophenyl)acetyl-CoA <=> 2-Oxepin-2(3H)-ylideneacetyl-CoA (R09837, EC 5.3.3.18). Catalysed by 2-(1,2-epoxy-1,2-dihydrophenyl)acetyl-CoA isomerase: ML5_0908.
4) 2-Oxepin-2(3H)-ylideneacetyl-CoA <=> 3-Oxo-5,6-dehydrosuberyl-CoA semialdehyde. Reaction R09836. No gene is listed for this step.
5) 3-Oxo-5,6-dehydrosuberyl-CoA semialdehyde <=> 3-Oxo-5,6-dehydrosuberyl-CoA. Reaction R09820. No gene is listed for this step.
6) 3-Oxo-5,6-dehydrosuberyl-CoA <=> 5-Carboxy-2-pentenoyl-CoA. 3-Oxo-5,6-dehydrosuberyl-CoA + CoA <=> 5-Carboxy-2-pentenoyl-CoA + Acetyl-CoA (R09839, EC 2.3.1.223). Catalysed by 2-(1,2-epoxy-1,2-dihydrophenyl)acetyl-CoA isomerase: ML5_0908.
7) 5-Carboxy-2-pentenoyl-CoA <=> (3S)-3-Hydroxyadipyl-CoA. 5-Carboxy-2-pentenoyl-CoA + H2O <=> (3S)-3-Hydroxyadipyl-CoA (R06942, EC 4.2.1.17). Catalysed by enoyl-CoA hydratase: ML5_1502, ML5_4634; 3-hydroxyacyl-CoA dehydrogenase / enoyl-CoA hydratase / 3-hydroxybutyryl-CoA epimerase: ML5_2247.
8) (3S)-3-Hydroxyadipyl-CoA <=> 3-Oxoadipyl-CoA. (3S)-3-Hydroxyadipyl-CoA + NAD+ <=> 3-Oxoadipyl-CoA + NADH + H+ (R06941, EC 1.1.1.157, 1.1.1.35). Catalysed by 3-hydroxybutyryl-CoA dehydrogenase: ML5_0212, ML5_3188, ML5_3202, ML5_4639; 3-hydroxyacyl-CoA dehydrogenase / enoyl-CoA hydratase / 3-hydroxybutyryl-CoA epimerase: ML5_2247.
9) 3-Oxoadipyl-CoA <=> Succinyl-CoA. Succinyl-CoA + Acetyl-CoA <=> CoA + 3-Oxoadipyl-CoA (R00829, EC 2.3.1.16). Catalysed by acetyl-CoA acyltransferase: ML5_1881, ML5_6129.

[NAD biosynthesis, tryptophan => quinolinate => NAD (module M00912, partly present)]
1) L-Tryptophan <=> L-Formylkynurenine. L-Tryptophan + Oxygen <=> L-Formylkynurenine (R00678, EC 1.13.11.11). Catalysed by tryptophan 2,3-dioxygenase: ML5_3351, ML5_4182, ML5_4271.
2) L-Formylkynurenine <=> L-Kynurenine. Reaction R01959. No gene is listed for this step.
3) L-Kynurenine <=> 3-Hydroxy-L-kynurenine. L-Kynurenine + Oxygen + NADPH + H+ <=> 3-Hydroxy-L-kynurenine + NADP+ + H2O (R01960, EC 1.14.13.9). Catalysed by kynurenine 3-monooxygenase: ML5_3353.
4) 3-Hydroxy-L-kynurenine <=> 3-Hydroxyanthranilate. 3-Hydroxy-L-kynurenine + H2O <=> 3-Hydroxyanthranilate + L-Alanine (R02668, EC 3.7.1.3). Catalysed by kynureninase: ML5_3352.
5) 3-Hydroxyanthranilate <=> 2-Amino-3-carboxymuconate semialdehyde. 3-Hydroxyanthranilate + Oxygen <=> 2-Amino-3-carboxymuconate semialdehyde (R02665, EC 1.13.11.6). Catalysed by 3-hydroxyanthranilate 3,4-dioxygenase: ML5_3360.
6) 2-Amino-3-carboxymuconate semialdehyde <=> Quinolinate. Quinolinate + H2O <=> 2-Amino-3-carboxymuconate semialdehyde (R04293). Non-enzymatic.
7) Quinolinate <=> Nicotinate D-ribonucleotide. Reaction R03348 (ML5_2641), as in step 3 of module M00115.
8) Nicotinate D-ribonucleotide <=> Deamino-NAD+. Reaction R03005 (ML5_3425), as in step 4 of module M00115.
9) Deamino-NAD+ <=> NAD+. Reaction R00257 (ML5_3665), as in step 5 of module M00115.

[Shikimate pathway, phosphoenolpyruvate + erythrose-4P => chorismate (module M00022, partly present)]
1) Phosphoenolpyruvate + D-Erythrose 4-phosphate <=> 2-Dehydro-3-deoxy-D-arabino-heptonate 7-phosphate. Phosphoenolpyruvate + D-Erythrose 4-phosphate + H2O <=> 2-Dehydro-3-deoxy-D-arabino-heptonate 7-phosphate + Orthophosphate (R01826, EC 2.5.1.54). Catalysed by 3-deoxy-7-phosphoheptulonate synthase: ML5_3291, ML5_3791.
